One subsystem of Lactobacillus crispatus strain C25 (Tjmoutinho/Lactobacillus), a genome-scale metabolic model of Lactobacillus crispatus: 5 reactions and 3 genes.
The model file names no subsystems; reactions are grouped by the subsystem or pathway that their identifiers have in BiGG, VMH, KEGG or MetaCyc, so a group may be only a fragment of its pathway.

1. 5-Hydroxykynurenamine decarboxy-lyase, EC 4.1.1.28
   CO2 + 5-Hydroxykynurenamine <=> H+ + 5-Hydroxykynurenine  (cytosol)
   Genes: 47770__SBML_DOT,SBML_DOT__peg_._1148 or 47770__SBML_DOT,SBML_DOT__peg_._2440

2. L-Tryptophan decarboxy-lyase, EC 4.1.1.105, 4.1.1.28
   L-Tryptophan + H+ => CO2 + Tryptamine  (cytosol)
   Genes: 47770__SBML_DOT,SBML_DOT__peg_._1148 or 47770__SBML_DOT,SBML_DOT__peg_._2440

3. rxn03366, EC 1.2.1.-
   H2O + NADP + 5-(2'-Formylethyl)-4,6-dihydroxypicolinate <=> NADPH + 2 H+ + 5-(2'-Carboxyethyl)-4,6-dihydroxypicolinate  (cytosol)
   Genes: 47770__SBML_DOT,SBML_DOT__peg_._1495

4. rxn03365, EC 1.2.1.-
   H2O + NAD + 5-(2'-Formylethyl)-4,6-dihydroxypicolinate <=> NADH + 2 H+ + 5-(2'-Carboxyethyl)-4,6-dihydroxypicolinate  (cytosol)
   Genes: 47770__SBML_DOT,SBML_DOT__peg_._1495

5. 5-Hydroxy-L-tryptophan decarboxy-lyase, EC 4.1.1.28
   H+ + 5-Hydroxy-L-tryptophan <=> CO2 + Serotonin  (cytosol)
   Genes: 47770__SBML_DOT,SBML_DOT__peg_._1148 or 47770__SBML_DOT,SBML_DOT__peg_._2440

Subsystem: Tryptophan metabolism